Path2Models BMID000000141882: genome-scale metabolic model of Bacteroides salanitronis (strain DSM 18170 / JCM 13567 / BL78)
Generated automatically from KEGG and MetaCyc with the SuBliMinaL Toolbox for the Path2Models project (PMID 24180668). The file also holds 1537 placeholder transport steps without genes, one for each metabolite, which are not listed.

The model has 1484 reactions, 3015 metabolites and 1192 genes. Metabolites by compartment: intracellular 1491, extracellular 1491, biomass 33.
The model assigns no subsystems; reactions are grouped by the KEGG pathway of their KEGG reaction, so a group may be only a fragment of its pathway. Arrows are two-way because the pipeline did not curate directions.

Subsystems (reactions, genes):
- Reactions with no subsystem: 600, 463
- Purine metabolism: 87, 92
- Pyrimidine metabolism: 74, 67
- Fatty acid biosynthesis: 44, 19
- Arginine and proline metabolism: 37, 51
- Glycolysis / Gluconeogenesis: 35, 52
- Pyruvate metabolism: 35, 43
- Amino sugar and nucleotide sugar metabolism: 34, 45
- Phenylalanine, tyrosine and tryptophan biosynthesis: 30, 38
- Cysteine and methionine metabolism: 29, 34
- One carbon pool by folate: 26, 26
- Folate biosynthesis: 26, 21
- Valine, leucine and isoleucine biosynthesis: 25, 21
- Glycine, serine and threonine metabolism: 24, 42
- Galactose metabolism: 24, 20
- Carbon fixation pathways in prokaryotes: 24, 45
- Fructose and mannose metabolism: 23, 40
- Citrate cycle (TCA cycle): 23, 28
- Aminoacyl-tRNA biosynthesis: 22, 43
- Starch and sucrose metabolism: 21, 32
- Alanine, aspartate and glutamate metabolism: 21, 53
- Methane metabolism: 20, 42
- Carbon fixation in photosynthetic organisms: 20, 30
- Nicotinate and nicotinamide metabolism: 19, 22
- Pentose phosphate pathway: 18, 29
- Glyoxylate and dicarboxylate metabolism: 18, 27
- Pentose and glucuronate interconversions: 18, 25
- Pantothenate and CoA biosynthesis: 18, 28
- Biotin metabolism: 18, 17
- Terpenoid backbone biosynthesis: 17, 20
- Vitamin B6 metabolism: 17, 12
- Lysine biosynthesis: 16, 27
- Glycerophospholipid metabolism: 15, 14
- Peptidoglycan biosynthesis: 15, 21
- Ubiquinone and other terpenoid-quinone biosynthesis: 14, 15
- Phenylalanine metabolism: 14, 14
- Valine, leucine and isoleucine degradation: 13, 13
- Butanoate metabolism: 11, 18
- Riboflavin metabolism: 11, 12
- Sulfur metabolism: 10, 13
- Nitrogen metabolism: 10, 23
- Propanoate metabolism: 10, 12
- Histidine metabolism: 10, 16
- Porphyrin and chlorophyll metabolism: 10, 11
- Cyanoamino acid metabolism: 8, 23
- Benzoate degradation: 8, 8
- Selenocompound metabolism: 8, 10
- Lipopolysaccharide biosynthesis: 8, 15
- Thiamine metabolism: 8, 11
- Streptomycin biosynthesis: 7, 13
- Biosynthesis of unsaturated fatty acids: 6, 10
- D-Glutamine and D-glutamate metabolism: 6, 22
- Glycerolipid metabolism: 6, 8
- Tyrosine metabolism: 6, 6
- Steroid degradation: 6, 0
- Inositol phosphate metabolism: 5, 6
- Sphingolipid metabolism: 5, 4
- C5-Branched dibasic acid metabolism: 4, 9
- Lysine degradation: 4, 2
- Xylene degradation: 4, 1
- Phosphonate and phosphinate metabolism: 4, 6
- Glutathione metabolism: 4, 4
- Polyketide sugar unit biosynthesis: 4, 8
- Lipoic acid metabolism: 4, 2
- Glucosinolate biosynthesis: 3, 2
- Tropane, piperidine and pyridine alkaloid biosynthesis: 3, 5
- Taurine and hypotaurine metabolism: 3, 13
- Fatty acid degradation: 3, 8
- Primary bile acid biosynthesis: 3, 2
- Tryptophan metabolism: 3, 1
- alpha-Linolenic acid metabolism: 3, 1
- Ascorbate and aldarate metabolism: 2, 5
- Novobiocin biosynthesis: 2, 4
- Isoquinoline alkaloid biosynthesis: 2, 3
- Dioxin degradation: 2, 1
- beta-Alanine metabolism: 2, 4
- D-Alanine metabolism: 2, 4
- Butirosin and neomycin biosynthesis: 2, 3
- Phenylpropanoid biosynthesis: 2, 7
- Aminobenzoate degradation: 2, 1
- Biosynthesis of siderophore group nonribosomal peptides: 1, 2
- Benzoxazinoid biosynthesis: 1, 2
- Biosynthesis of vancomycin group antibiotics: 1, 2
- Tetracycline biosynthesis: 1, 1
- Aflatoxin biosynthesis: 1, 1
- Fatty acid elongation: 1, 3
- Zeatin biosynthesis: 1, 2
- N-Glycan biosynthesis: 1, 1
- Glycosaminoglycan degradation: 1, 1
- Biosynthesis of ansamycins: 1, 1
- Polycyclic aromatic hydrocarbon degradation: 1, 0
- Styrene degradation: 1, 1
- Steroid hormone biosynthesis: 1, 1
- Caprolactam degradation: 1, 0
- Ether lipid metabolism: 1, 1
- Retinol metabolism: 1, 1

Biomass reaction BIOMASS_REACTION: glycine + L-tyrosine zwitterion + L-aspartate(1-) + L-lysinium(1+) + L-threonine zwitterion + L-isoleucine zwitterion + L-leucine zwitterion + L-valine zwitterion + L-argininium(1+) + L-asparagine zwitterion + glutamate(1-) + L-glutamine zwitterion + L-proline + L-histidine zwitterion + L-alanine zwitterion + L-serine + L-cysteine zwitterion + L-methionine zwitterion + L-phenylalanine + L-tryptophan zwitterion + AMP + GMP(3-) + CMP + UMP(2-) + dAMP + dGMP(2-) + dCMP(2-) + dTMP + glycogen + ATP => ADP + phosphate + biomass